# Base excision repair - Myxococcus sp. SDU36
KEGG pathway myk03410
Organism: Myxococcus sp. SDU36 (Prokaryotes > Bacteria > Myxococcota > Myxococcus)
Derived from the reference map by orthology, which does not show that the pathway is active here.
Only part of this genome's gene assignments is listed here.
Class: Genetic Information Processing > Replication and repair

Base excision repair (BER) is the predominant DNA damage repair pathway for the processing of small base lesions, derived from oxidation and alkylation damages. BER is normally defined as DNA repair initiated by lesion-specific DNA glycosylases and completed by either of the two sub-pathways: short-patch BER where only one nucleotide is replaced and long-patch BER where 2-13 nucleotides are replaced. Each sub-pathway of BER relies on the formation of protein complexes that assemble at the site of the DNA lesion and facilitate repair in a coordinated fashion. This process of complex formation appears to provide an increase in specificity and efficiency to the BER pathway, thereby facilitating the maintenance of genome integrity by preventing the accumulation of highly toxic repair intermediates.

Genes:
  xth (KGD87_08900): exodeoxyribonuclease III [K01142; EC 3.1.11.2]
  xth (KGD87_15485): exodeoxyribonuclease III [K01142; EC 3.1.11.2]
  polA (KGD87_04650): DNA polymerase I [K02335; EC 2.7.7.7]
  mutY (KGD87_36130): A/G-specific adenine glycosylase [K03575; EC 3.2.2.31]
  ung (KGD87_30400): uracil-DNA glycosylase [K03648; EC 3.2.2.27]
  recJ (KGD87_12735): single-stranded-DNA-specific exonuclease [K07462; EC 3.1.-.-]
  mutM (KGD87_14470): formamidopyrimidine-DNA glycosylase [K10563; EC 3.2.2.23, 4.2.99.18]
  mutM (KGD87_18875): formamidopyrimidine-DNA glycosylase [K10563; EC 3.2.2.23, 4.2.99.18]
  nth (KGD87_04860): endonuclease III [K10773; EC 3.2.2.-, 4.2.99.18]
  nth (KGD87_33780): endonuclease III [K10773; EC 3.2.2.-, 4.2.99.18]
